Aminoacyl-tRNA biosynthesis in Escherichia coli (strain ATCC 9637 / CCM 2024 / DSM 1116 / NCIMB 8666 / NRRL B-766 / W)
Subsystem of Path2Models BMID000000142511, a genome-scale metabolic model of Escherichia coli (strain ATCC 9637 / CCM 2024 / DSM 1116 / NCIMB 8666 / NRRL B-766 / W). It holds 23 reactions and 50 genes.
The model assigns no subsystems; reactions are grouped by the KEGG pathway of their KEGG reaction, so a group may be only a fragment of its pathway. Arrows are two-way because the pipeline did not curate directions.

reaction | equation | compartment | EC | gene rule | PMID
selenophosphate:L-seryl-tRNASec selenium transferase | H(+) + phosphate + L-selenocysteinyl-tRNA(Sec) ⇌ selenophosphate + L-seryl-tRNA(Sec) | intracellular | 2.9.1.1 | WFL_18885 or MetaCyc_GJE5_3856_MONOMER | -
L-serine:tRNASec ligase (AMP-forming) | H(+) + ATP + L-serine + tRNA(Sec) ⇌ diphosphate(3-) + AMP + L-seryl-tRNA(Sec) | intracellular | 6.1.1.11 | WFL_04875 or MetaCyc_GJE5_1000_MONOMER | -
L-glutamate:tRNA(Glu) ligase (AMP-forming) | ATP + L-glutamate + tRNA(Glu) ⇌ diphosphate(3-) + AMP + L-glutamyl-tRNA(Glu) | intracellular | 6.1.1.17, 6.1.1.24 | WFL_12900 or MetaCyc_GJE5_731_MONOMER or MetaCyc_GJE5_2627_MONOMER | -
L-Isoleucine:tRNA(Ile) ligase (AMP-forming) | H(+) + diphosphate(3-) + AMP + L-isoleucyl-tRNA(Ile) ⇌ L-isoleucine zwitterion + ATP + tRNA(Ile) | intracellular | 6.1.1.5 | WFL_00130 or MetaCyc_GJE5_25_MONOMER | -
L-Asparagine:tRNA(Asn) ligase (AMP-forming) | H(+) + diphosphate(3-) + AMP + Asn-tRNA(Asn) ⇌ L-asparagine zwitterion + ATP + tRNA(Asn) | intracellular | 6.1.1.22 | WFL_05065 or MetaCyc_GJE5_1037_MONOMER | -
L-Histidine:tRNA(His) ligase (AMP-forming) | H(+) + diphosphate(3-) + AMP + L-histidyl-tRNA(His) ⇌ L-histidine zwitterion + ATP + tRNA(His) | intracellular | 6.1.1.21 | WFL_13415 or MetaCyc_GJE5_2734_MONOMER | -
L-Phenylalanine:tRNA(Ala) ligase (AMP-forming) | H(+) + diphosphate(3-) + AMP + L-phenylalanyl-tRNA(Phe) ⇌ ATP + tRNA(Phe) + L-phenylalanine | intracellular | 6.1.1.20 | WFL_09220 or WFL_09225 or MetaCyc_GJE5_1879_MONOMER or MetaCyc_GJE5_1880_MONOMER | -
L-Arginine:tRNA(Arg) ligase (AMP-forming) | 2 H(+) + diphosphate(3-) + AMP + Arg-tRNA(Arg) ⇌ ATP + L-argininium(1+) + tRNA(Arg) | intracellular | 6.1.1.19 | WFL_10070 or MetaCyc_GJE5_2049_MONOMER | -
L-Glutamine:tRNA(Gln) ligase (AMP-forming) | H(+) + diphosphate(3-) + AMP + Gln-tRNA(Gln) ⇌ ATP + L-glutamine zwitterion + tRNA(Gln) | intracellular | 6.1.1.18 | WFL_03600 | -
L-Cysteine:tRNA(Cys) ligase (AMP-forming) | H(+) + ATP + L-cysteine zwitterion + tRNA(Cys) ⇌ diphosphate(3-) + AMP + L-cysteinyl-tRNA(Cys) | intracellular | 6.1.1.16 | WFL_02960 or MetaCyc_GJE5_596_MONOMER | -
glycine:tRNA(Gly) ligase (AMP-forming) | H(+) + diphosphate(3-) + AMP + glycyl-tRNA(Gly) ⇌ glycine + ATP + tRNA(Gly) | intracellular | 6.1.1.14 | WFL_18710 or WFL_18715 or MetaCyc_GJE5_3822_MONOMER or MetaCyc_GJE5_3823_MONOMER | -
L-Aspartate:tRNA(Asp) ligase (AMP-forming) | ATP + L-aspartate(1-) + tRNA(Asp) ⇌ diphosphate(3-) + AMP + L-aspartyl-tRNA(Asn) | intracellular | 6.1.1.12, 6.1.1.23 | WFL_10020 or MetaCyc_GJE5_2039_MONOMER | -
L-Serine:tRNA(Ser) ligase (AMP-forming) | H(+) + diphosphate(3-) + AMP + L-seryl-tRNA(Ser) ⇌ ATP + L-serine + tRNA(Ser) | intracellular | 6.1.1.11 | WFL_04875 | -
L-Methionine:tRNAMet ligase (AMP-forming) | H(+) + diphosphate(3-) + AMP + Met-tRNA(Met) ⇌ ATP + L-methionine zwitterion + tRNA(Met) | intracellular | 6.1.1.10 | WFL_11330 or MetaCyc_GJE5_2312_MONOMER | -
L-Valine:tRNAVal ligase (AMP-forming) | H(+) + diphosphate(3-) + AMP + L-valyl-tRNA(Val) ⇌ L-valine zwitterion + ATP + tRNA(Val) | intracellular | 6.1.1.9 | WFL_22490 or MetaCyc_GJE5_4603_MONOMER | -
L-Alanine:tRNA(Ala) ligase (AMP-forming) | H(+) + diphosphate(3-) + AMP + Ala-tRNA(Ala) ⇌ ATP + L-alanine zwitterion + tRNA(Ala) | intracellular | 6.1.1.7 | WFL_14125 or MetaCyc_GJE5_2892_MONOMER | -
L-Lysine:tRNALys ligase (AMP-forming) | H(+) + ATP + L-lysinium(1+) + MNXM95609 ⇌ diphosphate(3-) + AMP + L-lysyl-tRNA(Lys) | intracellular | 6.1.1.6 | WFL_15350 or WFL_21845 or WFL_21990 or MetaCyc_GJE5_4477_MONOMER or MetaCyc_GJE5_4505_MONOMER | -
L-Leucine:tRNA(Leu) ligase (AMP-forming) | H(+) + diphosphate(3-) + AMP + Leu-tRNA(Leu) ⇌ L-leucine zwitterion + ATP + tRNA(Leu) | intracellular | 6.1.1.4 | WFL_03460 or MetaCyc_GJE5_695_MONOMER | -
L-Threonine:tRNA(Thr) ligase (AMP-forming) | H(+) + diphosphate(3-) + AMP + L-threonyl-tRNA(Thr) ⇌ L-threonine zwitterion + ATP + tRNA(Thr) | intracellular | 6.1.1.3 | WFL_09245 or MetaCyc_GJE5_1885_MONOMER | -
L-Tryptophan -tRNA(Trp) ligase (AMP-forming) | H(+) + diphosphate(3-) + AMP + L-tryptophyl-tRNA(Trp) ⇌ ATP + tRNA(Trp) + L-tryptophan zwitterion | intracellular | 6.1.1.2 | WFL_17775 or MetaCyc_GJE5_3629_MONOMER | -
L-Tyrosine:tRNA(Tyr) ligase (AMP-forming) | H(+) + diphosphate(3-) + AMP + L-tyrosyl-tRNA(Tyr) ⇌ ATP + L-tyrosine zwitterion + tRNA(Tyr) | intracellular | 6.1.1.1 | WFL_08840 or MetaCyc_GJE5_1802_MONOMER | -
L-proline:tRNA(Pro) ligase (AMP-forming) | H(+) + diphosphate(3-) + AMP + L-prolyl-tRNA(Pro) ⇌ L-proline + ATP + tRNA(Pro) | intracellular | 6.1.1.15 | WFL_00945 or MetaCyc_GJE5_191_MONOMER | -
10-Formyltetrahydrofolate:L-methionyl-tRNA N-formyltransferase | (6S)-5,6,7,8-tetrahydrofolate + N-formylmethionyl-tRNA(fMet) ⇌ 10-formyltetrahydrofolate(2-) + Met-tRNA(Met) | intracellular | 2.1.2.9 | WFL_17360 | -